Metabolic pathways - Chrysoperla carnea (part 2 of 9)
KEGG pathway ccrn01100
Organism: Chrysoperla carnea (Eukaryotes > Animals > Insects > other Insecta)
Genes are placed on KEGG's reference pathway by orthology. The organism may not use every step.

## De novo purine biosynthesis, PRPP + glutamine => IMP (module M00048, complete in this genome)
4) 5'-Phosphoribosyl-N-formylglycinamide <=> 2-(Formamido)-N1-(5'-phosphoribosyl)acetamidine. ATP + 5'-Phosphoribosyl-N-formylglycinamide + L-Glutamine + H2O <=> ADP + Orthophosphate + 2-(Formamido)-N1-(5'-phosphoribosyl)acetamidine + L-Glutamate (R04463, EC 6.3.5.3). Catalysed by phosphoribosylformylglycinamidine synthase: Pfas (123297505).
5) 2-(Formamido)-N1-(5'-phosphoribosyl)acetamidine <=> Aminoimidazole ribotide. ATP + 2-(Formamido)-N1-(5'-phosphoribosyl)acetamidine <=> ADP + Orthophosphate + Aminoimidazole ribotide (R04208, EC 6.3.3.1). Catalysed by phosphoribosylamine--glycine ligase / phosphoribosylglycinamide formyltransferase / phosphoribosylformylglycinamidine cyclo-ligase: Gart.
6) Aminoimidazole ribotide <=> 5-Carboxyamino-1-(5-phospho-D-ribosyl)imidazole. Reaction R07404. No gene is listed for this step.
7) 5-Carboxyamino-1-(5-phospho-D-ribosyl)imidazole <=> 1-(5-Phospho-D-ribosyl)-5-amino-4-imidazolecarboxylate. Reaction R07405. No gene is listed for this step.
Alternative to steps 6-7: Aminoimidazole ribotide <=> 1-(5-Phospho-D-ribosyl)-5-amino-4-imidazolecarboxylate. 1-(5-Phospho-D-ribosyl)-5-amino-4-imidazolecarboxylate <=> Aminoimidazole ribotide + CO2 (R04209, EC 4.1.1.21). Catalysed by phosphoribosylaminoimidazole carboxylase / phosphoribosylaminoimidazole-succinocarboxamide synthase: Paics (123294246).
8) 1-(5-Phospho-D-ribosyl)-5-amino-4-imidazolecarboxylate <=> 1-(5'-Phosphoribosyl)-5-amino-4-(N-succinocarboxamide)-imidazole. ATP + 1-(5-Phospho-D-ribosyl)-5-amino-4-imidazolecarboxylate + L-Aspartate <=> ADP + Orthophosphate + 1-(5'-Phosphoribosyl)-5-amino-4-(N-succinocarboxamide)-imidazole (R04591, EC 6.3.2.6). Catalysed by phosphoribosylaminoimidazole carboxylase / phosphoribosylaminoimidazole-succinocarboxamide synthase: Paics.
9) 1-(5'-Phosphoribosyl)-5-amino-4-(N-succinocarboxamide)-imidazole <=> 1-(5'-Phosphoribosyl)-5-amino-4-imidazolecarboxamide. 1-(5'-Phosphoribosyl)-5-amino-4-(N-succinocarboxamide)-imidazole <=> Fumarate + 1-(5'-Phosphoribosyl)-5-amino-4-imidazolecarboxamide (R04559, EC 4.3.2.2). Catalysed by adenylosuccinate lyase: Adsl (123296640).
10) 1-(5'-Phosphoribosyl)-5-amino-4-imidazolecarboxamide <=> 1-(5'-Phosphoribosyl)-5-formamido-4-imidazolecarboxamide. 10-Formyltetrahydrofolate + 1-(5'-Phosphoribosyl)-5-amino-4-imidazolecarboxamide <=> Tetrahydrofolate + 1-(5'-Phosphoribosyl)-5-formamido-4-imidazolecarboxamide (R04560, EC 2.1.2.3). Catalysed by phosphoribosylaminoimidazolecarboxamide formyltransferase / IMP cyclohydrolase: 123298046.
11) 1-(5'-Phosphoribosyl)-5-formamido-4-imidazolecarboxamide <=> IMP. IMP + H2O <=> 1-(5'-Phosphoribosyl)-5-formamido-4-imidazolecarboxamide (R01127, EC 3.5.4.10). Catalysed by phosphoribosylaminoimidazolecarboxamide formyltransferase / IMP cyclohydrolase: 123298046.

## Lysine degradation, lysine => saccharopine => acetoacetyl-CoA (module M00032, complete in this genome)
1) L-Lysine <=> N6-(L-1,3-Dicarboxypropyl)-L-lysine. N6-(L-1,3-Dicarboxypropyl)-L-lysine + NADP+ + H2O <=> L-Lysine + 2-Oxoglutarate + NADPH + H+ (R00716, EC 1.5.1.8). Catalysed by alpha-aminoadipic semialdehyde synthase: LKRSDH (123305173).
2) N6-(L-1,3-Dicarboxypropyl)-L-lysine <=> L-2-Aminoadipate 6-semialdehyde. N6-(L-1,3-Dicarboxypropyl)-L-lysine + NAD+ + H2O <=> L-Glutamate + L-2-Aminoadipate 6-semialdehyde + NADH + H+ (R02313, EC 1.5.1.9). Catalysed by alpha-aminoadipic semialdehyde synthase: LKRSDH.
3) L-2-Aminoadipate 6-semialdehyde <=> L-2-Aminoadipate. L-2-Aminoadipate 6-semialdehyde + NAD+ + H2O <=> L-2-Aminoadipate + NADH + H+ (R03102, EC 1.2.1.31). Catalysed by aldehyde dehydrogenase family 7 member A1: Aldh7A1 (123297408). Alternatively: L-2-Aminoadipate 6-semialdehyde + NADP+ + H2O <=> L-2-Aminoadipate + NADPH + H+ (R03103, EC 1.2.1.31). Catalysed by aldehyde dehydrogenase family 7 member A1: Aldh7A1.
4) L-2-Aminoadipate <=> 2-Oxoadipate. L-2-Aminoadipate + 2-Oxoglutarate <=> 2-Oxoadipate + L-Glutamate (R01939, EC 2.6.1.39). Catalysed by kynurenine/2-aminoadipate aminotransferase: 123298283.
5) 2-Oxoadipate + Enzyme N6-(lipoyl)lysine => [Dihydrolipoyllysine-residue succinyltransferase] S-glutaryldihydrolipoyllysine. 2-Oxoadipate + Enzyme N6-(lipoyl)lysine <=> [Dihydrolipoyllysine-residue succinyltransferase] S-glutaryldihydrolipoyllysine + CO2 (R01940, EC 1.2.4.-). Catalysed by 2-oxoadipate dehydrogenase E1 component: 123291429. Alternatively: 2-Oxoadipate + Thiamin diphosphate <=> 4-Carboxy-1-hydroxybutyryl-ThPP + CO2 (R13166, EC 1.2.4.-). Catalysed by 2-oxoadipate dehydrogenase E1 component: 123291429. Then: 4-Carboxy-1-hydroxybutyryl-ThPP + Enzyme N6-(lipoyl)lysine <=> [Dihydrolipoyllysine-residue succinyltransferase] S-glutaryldihydrolipoyllysine + Thiamin diphosphate (R13167, EC 1.2.4.-). Catalysed by 2-oxoadipate dehydrogenase E1 component: 123291429.
6) [Dihydrolipoyllysine-residue succinyltransferase] S-glutaryldihydrolipoyllysine => Glutaryl-CoA. Glutaryl-CoA + Enzyme N6-(dihydrolipoyl)lysine <=> CoA + [Dihydrolipoyllysine-residue succinyltransferase] S-glutaryldihydrolipoyllysine (R02571, EC 2.3.1.61). Catalysed by 2-oxoglutarate dehydrogenase E2 component (dihydrolipoamide succinyltransferase): 123291476, 123295680.
Alternative to steps 5-6: 2-Oxoadipate <=> Glutaryl-CoA. 2-Oxoadipate + CoA + NAD+ <=> Glutaryl-CoA + CO2 + NADH + H+ (R01933, EC 1.2.1.-). Catalysed by dihydrolipoyl dehydrogenase: 123290734; 2-oxoglutarate dehydrogenase E2 component (dihydrolipoamide succinyltransferase): 123291476, 123295680; 2-oxoadipate dehydrogenase E1 component: 123291429.
7) New starting compound: Enzyme N6-(dihydrolipoyl)lysine <=> Enzyme N6-(lipoyl)lysine. Reaction R07618 (123290734), as in step 6 of module M00009.
8) From the product of step 6: Glutaryl-CoA <=> Crotonoyl-CoA. Glutaryl-CoA + Electron-transferring flavoprotein <=> Crotonoyl-CoA + Reduced electron-transferring flavoprotein + CO2 (R02488, EC 1.3.8.6). Catalysed by glutaryl-CoA dehydrogenase: 123299802.
9) Crotonoyl-CoA <=> (S)-3-Hydroxybutanoyl-CoA. Reaction R03026 (123294896, 123295177, Mtpalpha), as in step 26 of module M00087.
10) (S)-3-Hydroxybutanoyl-CoA <=> Acetoacetyl-CoA. Reaction R01975 (123299779), as in step 27 of module M00087.

## Glycolysis (Embden-Meyerhof pathway), glucose => pyruvate (module M00001, complete in this genome)
1) alpha-D-Glucose <=> alpha-D-Glucose 6-phosphate. ATP + alpha-D-Glucose <=> ADP + alpha-D-Glucose 6-phosphate (R01786, EC 2.7.1.1). Catalysed by hexokinase: 123301681.
2) alpha-D-Glucose 6-phosphate <=> D-Fructose 6-phosphate. Reaction R13199 (Pgi), as in step 9 of module M00004.
3) D-Fructose 6-phosphate <=> D-Fructose 1,6-bisphosphate. ATP + D-Fructose 6-phosphate <=> ADP + D-Fructose 1,6-bisphosphate (R00756, EC 2.7.1.11). Catalysed by 6-phosphofructokinase 1: Pfk (123297233).
4) D-Fructose 1,6-bisphosphate <=> Glycerone phosphate + D-Glyceraldehyde 3-phosphate (R01068, EC 4.1.2.13). Catalysed by fructose-bisphosphate aldolase, class I: 123292449, Ald1 (123300523).
5) Glycerone phosphate <=> D-Glyceraldehyde 3-phosphate. D-Glyceraldehyde 3-phosphate <=> Glycerone phosphate (R01015, EC 5.3.1.1). Catalysed by triosephosphate isomerase (TIM): Tpi (123305121).
6) D-Glyceraldehyde 3-phosphate <=> 3-Phospho-D-glyceroyl phosphate. D-Glyceraldehyde 3-phosphate + Orthophosphate + NAD+ <=> 3-Phospho-D-glyceroyl phosphate + NADH + H+ (R01061, EC 1.2.1.12). Catalysed by glyceraldehyde 3-phosphate dehydrogenase (phosphorylating): 123301592, 123301593, 123301753.
7) 3-Phospho-D-glyceroyl phosphate <=> 3-Phospho-D-glycerate. ATP + 3-Phospho-D-glycerate <=> ADP + 3-Phospho-D-glyceroyl phosphate (R01512, EC 2.7.2.3). Catalysed by phosphoglycerate kinase: Pgk (123301814).
8) 3-Phospho-D-glycerate <=> 2-Phospho-D-glycerate. 2-Phospho-D-glycerate <=> 3-Phospho-D-glycerate (R01518, EC 5.4.2.11). Catalysed by 2,3-bisphosphoglycerate-dependent phosphoglycerate mutase: 123290619, 123302384, 123305289, 123305994, 123305996.
9) 2-Phospho-D-glycerate <=> Phosphoenolpyruvate. 2-Phospho-D-glycerate <=> Phosphoenolpyruvate + H2O (R00658, EC 4.2.1.11). Catalysed by enolase 1/2/3: Eno (123295200).
10) Phosphoenolpyruvate <=> Pyruvate. ATP + Pyruvate <=> ADP + Phosphoenolpyruvate (R00200, EC 2.7.1.40). Catalysed by pyruvate kinase: 123305517, 123305521.

## Leucine degradation, leucine => acetoacetate + acetyl-CoA (module M00036, complete in this genome)
1) L-Leucine <=> 4-Methyl-2-oxopentanoate. L-Leucine + 2-Oxoglutarate <=> 4-Methyl-2-oxopentanoate + L-Glutamate (R01090, EC 2.6.1.42). Catalysed by branched-chain amino acid aminotransferase: Bcat (123291591).
2) 4-Methyl-2-oxopentanoate + Enzyme N6-(lipoyl)lysine => [Dihydrolipoyllysine-residue (2-methylpropanoyl)transferase] S-(3-methylbutanoyl)dihydrolipoyllysine. 4-Methyl-2-oxopentanoate + Thiamin diphosphate <=> 3-Methyl-1-hydroxybutyl-ThPP + CO2 (R07601, EC 1.2.4.4). Catalysed by 2-oxoisovalerate dehydrogenase E1 component subunit alpha: BckdhA (123299893); 2-oxoisovalerate dehydrogenase E1 component subunit beta: BckdhB (123298269). Then: 3-Methyl-1-hydroxybutyl-ThPP + Enzyme N6-(lipoyl)lysine <=> [Dihydrolipoyllysine-residue (2-methylpropanoyl)transferase] S-(3-methylbutanoyl)dihydrolipoyllysine + Thiamin diphosphate (R07602, EC 1.2.4.4). Catalysed by 2-oxoisovalerate dehydrogenase E1 component subunit alpha: BckdhA; 2-oxoisovalerate dehydrogenase E1 component subunit beta: BckdhB.
3) [Dihydrolipoyllysine-residue (2-methylpropanoyl)transferase] S-(3-methylbutanoyl)dihydrolipoyllysine <=> 3-Methylbutanoyl-CoA + Enzyme N6-(dihydrolipoyl)lysine. 3-Methylbutanoyl-CoA + Enzyme N6-(dihydrolipoyl)lysine <=> CoA + [Dihydrolipoyllysine-residue (2-methylpropanoyl)transferase] S-(3-methylbutanoyl)dihydrolipoyllysine (R04097, EC 2.3.1.168). Catalysed by 2-oxoisovalerate dehydrogenase E2 component (dihydrolipoyl transacylase): Dbct (123302214).
4) Enzyme N6-(dihydrolipoyl)lysine <=> Enzyme N6-(lipoyl)lysine. Reaction R07618 (123290734), as in step 6 of module M00009.
5) From the product of step 3: 3-Methylbutanoyl-CoA <=> 3-Methylcrotonyl-CoA. 3-Methylbutanoyl-CoA + FAD <=> 3-Methylcrotonyl-CoA + FADH2 (R04095, EC 1.3.8.4, 1.3.8.7). Catalysed by acyl-CoA dehydrogenase: Mcad; isovaleryl-CoA dehydrogenase: 123299931.
6) 3-Methylcrotonyl-CoA <=> 3-Methylglutaconyl-CoA. ATP + 3-Methylcrotonyl-CoA + HCO3- <=> ADP + Orthophosphate + 3-Methylglutaconyl-CoA (R04138, EC 6.4.1.4). Catalysed by 3-methylcrotonyl-CoA carboxylase alpha subunit: Mccc1 (123305024); 3-methylcrotonyl-CoA carboxylase beta subunit: Mccc2 (123299971).
7) 3-Methylglutaconyl-CoA <=> (S)-3-Hydroxy-3-methylglutaryl-CoA. (S)-3-Hydroxy-3-methylglutaryl-CoA <=> 3-Methylglutaconyl-CoA + H2O (R02085, EC 4.2.1.18). Catalysed by methylglutaconyl-CoA hydratase: 123294970.
8) (S)-3-Hydroxy-3-methylglutaryl-CoA <=> Acetoacetate. (S)-3-Hydroxy-3-methylglutaryl-CoA <=> Acetyl-CoA + Acetoacetate (R01360, EC 4.1.3.4). Catalysed by hydroxymethylglutaryl-CoA lyase: 123295696.

## Gluconeogenesis, oxaloacetate => fructose-6P (module M00003, complete in this genome)
1) Oxaloacetate <=> Phosphoenolpyruvate. GTP + Oxaloacetate <=> GDP + Phosphoenolpyruvate + CO2 (R00431, EC 4.1.1.32). Catalysed by phosphoenolpyruvate carboxykinase (GTP): 123298021. Alternatively: ITP + Oxaloacetate <=> IDP + Phosphoenolpyruvate + CO2 (R00726, EC 4.1.1.32). Catalysed by phosphoenolpyruvate carboxykinase (GTP): 123298021.
2) Phosphoenolpyruvate <=> 2-Phospho-D-glycerate. Reaction R00658 (Eno), as in step 9 of module M00001.
3) 2-Phospho-D-glycerate <=> 3-Phospho-D-glycerate. Reaction R01518 (123290619, 123302384, 123305289, 123305994, 123305996), as in step 8 of module M00001.
4) 3-Phospho-D-glycerate <=> 3-Phospho-D-glyceroyl phosphate. Reaction R01512 (Pgk), as in step 7 of module M00001.
5) 3-Phospho-D-glyceroyl phosphate <=> D-Glyceraldehyde 3-phosphate. Reaction R01061 (123301592, 123301593, 123301753), as in step 6 of module M00001.
6) D-Glyceraldehyde 3-phosphate <=> Glycerone phosphate. Reaction R01015 (Tpi), as in step 5 of module M00001.
7) Glycerone phosphate + D-Glyceraldehyde 3-phosphate <=> D-Fructose 1,6-bisphosphate. Reaction R01068 (123292449, Ald1), as in step 4 of module M00001.
8) D-Fructose 1,6-bisphosphate <=> D-Fructose 6-phosphate. D-Fructose 1,6-bisphosphate + H2O <=> D-Fructose 6-phosphate + Orthophosphate (R00762, EC 3.1.3.11). Catalysed by fructose-1,6-bisphosphatase I: fbp (123300030).

## Adenine ribonucleotide degradation, AMP => Urate (module M00958, complete in this genome)
1) AMP <=> IMP. AMP + H2O <=> IMP + Ammonia (R00181, EC 3.5.4.6). Catalysed by AMP deaminase: 123292225.
2) IMP <=> Inosine. IMP + H2O <=> Inosine + Orthophosphate (R01126, EC 3.1.3.5). Catalysed by 5'-nucleotidase: Nt5b (123299942), 123302768; 5'-nucleotidase: 123300949.
3) From the substrate of step 1: AMP <=> Adenosine. AMP + H2O <=> Adenosine + Orthophosphate (R00183, EC 3.1.3.5). Catalysed by 5'-nucleotidase: Nt5b, 123302768; 5'-nucleotidase: 123300949.
4) Adenosine <=> Inosine. Adenosine + H2O <=> Inosine + Ammonia (R01560, EC 3.5.4.4). Catalysed by adenosine deaminase CECR1: 123292481, 123292743, 123294702, 123301134.
5) Inosine <=> Hypoxanthine. Inosine + Orthophosphate <=> Hypoxanthine + alpha-D-Ribose 1-phosphate (R01863, EC 2.4.2.1). Catalysed by purine-nucleoside phosphorylase: 123298056, 123299280.
6) Hypoxanthine <=> Xanthine. Hypoxanthine + NAD+ + H2O <=> Xanthine + NADH + H+ (R01768, EC 1.17.1.4). Catalysed by xanthine dehydrogenase/oxidase: 123294646, 123294737, 123295492, 123296600, 123296601, ry (123296897), 123296898, 123296899. Alternatively: Hypoxanthine + Oxygen + H2O <=> Xanthine + Hydrogen peroxide (R01769, EC 1.17.3.2). Catalysed by xanthine dehydrogenase/oxidase: 123294646, 123294737, 123295492, 123296600, 123296601, ry, 123296898, 123296899.
7) Xanthine <=> Urate. Xanthine + NAD+ + H2O <=> Urate + NADH + H+ (R02103, EC 1.17.1.4). Catalysed by xanthine dehydrogenase/oxidase: 123294646, 123294737, 123295492, 123296600, 123296601, ry, 123296898, 123296899. Alternatively: Xanthine + H2O + Oxygen <=> Urate + Hydrogen peroxide (R02107, EC 1.17.3.2). Catalysed by xanthine dehydrogenase/oxidase: 123294646, 123294737, 123295492, 123296600, 123296601, ry, 123296898, 123296899.

## Deoxyribonucleotide biosynthesis, ADP/GDP/CDP/UDP => dATP/dGTP/dCTP/dUTP (module M00053, complete in this genome)
1) ADP <=> dADP. dADP + Thioredoxin disulfide + H2O <=> Thioredoxin + ADP (R02017, EC 1.17.4.1). Catalysed by ribonucleoside-diphosphate reductase subunit M1: RnrL (123295515); ribonucleoside-diphosphate reductase subunit M2: RnrS (123298625).
2) dADP <=> dATP. ATP + dADP <=> ADP + dATP (R01137, EC 2.7.4.6). Catalysed by nucleoside-diphosphate kinase: awd (123294898), nmdyn-D6 (123300761).
3) New starting compound: GDP <=> dGDP. dGDP + Thioredoxin disulfide + H2O <=> GDP + Thioredoxin (R02019, EC 1.17.4.1). Catalysed by ribonucleoside-diphosphate reductase subunit M1: RnrL; ribonucleoside-diphosphate reductase subunit M2: RnrS.
4) dGDP <=> dGTP. ATP + dGDP <=> ADP + dGTP (R01857, EC 2.7.4.6). Catalysed by nucleoside-diphosphate kinase: awd, nmdyn-D6.
5) New starting compound: CDP <=> dCDP. dCDP + Thioredoxin disulfide + H2O <=> Thioredoxin + CDP (R02024, EC 1.17.4.1). Catalysed by ribonucleoside-diphosphate reductase subunit M1: RnrL; ribonucleoside-diphosphate reductase subunit M2: RnrS.
6) dCDP <=> dCTP. ATP + dCDP <=> ADP + dCTP (R02326, EC 2.7.4.6). Catalysed by nucleoside-diphosphate kinase: awd, nmdyn-D6.
7) New starting compound: UDP <=> dUDP. dUDP + Thioredoxin disulfide + H2O <=> Thioredoxin + UDP (R02018, EC 1.17.4.1). Catalysed by ribonucleoside-diphosphate reductase subunit M1: RnrL; ribonucleoside-diphosphate reductase subunit M2: RnrS.
8) dUDP <=> dUTP. ATP + dUDP <=> ADP + dUTP (R02331, EC 2.7.4.6). Catalysed by nucleoside-diphosphate kinase: awd, nmdyn-D6.

## Glucuronate pathway (uronate pathway) (module M00014, complete in this genome)
1) UDP-glucose <=> UDP-glucuronate. UDP-glucose + H2O + 2 NAD+ <=> UDP-glucuronate + 2 NADH + 2 H+ (R00286, EC 1.1.1.22). Catalysed by UDPglucose 6-dehydrogenase: sgl (123295509).
2) UDP-glucuronate <=> beta-D-Glucuronoside. UDP-glucuronate + ROH <=> UDP + beta-D-Glucuronoside (R01383, EC 2.4.1.17). Catalysed by glucuronosyltransferase: 123291673, 123291924, 123292504, 123295930, 123295979, 123296044, 123296045, 123296046, 123296047, 123296048, 123296369, 123296451, 123296452, 123296453, 123296454, 123296590, 123296839, 123298942, 123298986, 123300327, 123301246, 123301252.
3) beta-D-Glucuronoside <=> D-Glucuronate. H2O + beta-D-Glucuronoside <=> D-Glucuronate + Alcohol (R01478, EC 3.2.1.31). Catalysed by beta-glucuronidase: 123291940, 123291966.
4) D-Glucuronate <=> L-Gulonate. L-Gulonate + NADP+ <=> D-Glucuronate + NADPH + H+ (R01481, EC 1.1.1.2). Catalysed by alcohol dehydrogenase (NADP+): 123293846, 123294269.
5) L-Gulonate <=> 3-Dehydro-L-gulonate. L-Gulonate + NAD+ <=> 3-Dehydro-L-gulonate + NADH + H+ (R02640, EC 1.1.1.45). Catalysed by L-gulonate 3-dehydrogenase: Had1 (123291514).
6) 3-Dehydro-L-gulonate <=> L-Xylulose. Reaction R01905. No gene is listed for this step.
7) L-Xylulose <=> Xylitol. Xylitol + NADP+ <=> L-Xylulose + NADPH + H+ (R01904, EC 1.1.1.10). Catalysed by L-xylulose reductase: 123295115, 123295636.
8) Xylitol <=> D-Xylulose. Xylitol + NAD+ <=> D-Xylulose + NADH + H+ (R01896, EC 1.1.1.14). Catalysed by L-iditol 2-dehydrogenase: 123297716, 123304945.
9) D-Xylulose <=> D-Xylulose 5-phosphate. ATP + D-Xylulose <=> ADP + D-Xylulose 5-phosphate (R01639, EC 2.7.1.17). Catalysed by xylulokinase: 123300237.

## beta-Oxidation, peroxisome, VLCFA (module M00861, complete in this genome)
1) (6Z,9Z,12Z,15Z,18Z,21Z)-Tetracosahexaenoyl-CoA => (2E,6Z,9Z,12Z,15Z,18Z,21Z)-Tetracosaheptaenoyl-CoA. (6Z,9Z,12Z,15Z,18Z,21Z)-Tetracosahexaenoyl-CoA + Oxygen <=> (2E,6Z,9Z,12Z,15Z,18Z,21Z)-Tetracosaheptaenoyl-CoA + Hydrogen peroxide (R07934, EC 1.3.3.6). Catalysed by acyl-CoA oxidase: 123291732, 123293914, 123295107, 123299588, 123302340.
2) (2E,6Z,9Z,12Z,15Z,18Z,21Z)-Tetracosaheptaenoyl-CoA => (3R,6Z,9Z,12Z,15Z,18Z,21Z)-3-Hydroxytetracosahexaenoyl-CoA. (3R,6Z,9Z,12Z,15Z,18Z,21Z)-3-Hydroxytetracosahexaenoyl-CoA <=> (2E,6Z,9Z,12Z,15Z,18Z,21Z)-Tetracosaheptaenoyl-CoA + H2O (R07935, EC 4.2.1.119). Catalysed by (3R)-3-hydroxyacyl-CoA dehydrogenase / 3a,7a,12a-trihydroxy-5b-cholest-24-enoyl-CoA hydratase / enoyl-CoA hydratase 2: 123300189.
3) (3R,6Z,9Z,12Z,15Z,18Z,21Z)-3-Hydroxytetracosahexaenoyl-CoA => (6Z,9Z,12Z,15Z,18Z,21Z)-3-Oxotetracosahexaenoyl-CoA. (3R,6Z,9Z,12Z,15Z,18Z,21Z)-3-Hydroxytetracosahexaenoyl-CoA + NAD+ <=> (6Z,9Z,12Z,15Z,18Z,21Z)-3-Oxotetracosahexaenoyl-CoA + NADH + H+ (R07936, EC 1.1.1.-). Catalysed by (3R)-3-hydroxyacyl-CoA dehydrogenase / 3a,7a,12a-trihydroxy-5b-cholest-24-enoyl-CoA hydratase / enoyl-CoA hydratase 2: 123300189.
4) (6Z,9Z,12Z,15Z,18Z,21Z)-3-Oxotetracosahexaenoyl-CoA => (4Z,7Z,10Z,13Z,16Z,19Z)-Docosahexaenoyl-CoA. (4Z,7Z,10Z,13Z,16Z,19Z)-Docosahexaenoyl-CoA + Acetyl-CoA <=> CoA + (6Z,9Z,12Z,15Z,18Z,21Z)-3-Oxotetracosahexaenoyl-CoA (R07937, EC 2.3.1.176). Catalysed by sterol carrier protein 2: ScpX (123300145).
5) New starting compound: (6Z,9Z,12Z,15Z,18Z)-Tetracosapentaenoyl-CoA => (2E,6Z,9Z,12Z,15Z,18Z)-Tetracosahexaenoyl-CoA. (6Z,9Z,12Z,15Z,18Z)-Tetracosapentaenoyl-CoA + Oxygen <=> (2E,6Z,9Z,12Z,15Z,18Z)-Tetracosahexaenoyl-CoA + Hydrogen peroxide (R07950, EC 1.3.3.6). Catalysed by acyl-CoA oxidase: 123291732, 123293914, 123295107, 123299588, 123302340.
6) (2E,6Z,9Z,12Z,15Z,18Z)-Tetracosahexaenoyl-CoA => (3R,6Z,9Z,12Z,15Z,18Z)-3-Hydroxytetracosapentaenoyl-CoA. (3R,6Z,9Z,12Z,15Z,18Z)-3-Hydroxytetracosapentaenoyl-CoA <=> (2E,6Z,9Z,12Z,15Z,18Z)-Tetracosahexaenoyl-CoA + H2O (R07951, EC 4.2.1.119). Catalysed by (3R)-3-hydroxyacyl-CoA dehydrogenase / 3a,7a,12a-trihydroxy-5b-cholest-24-enoyl-CoA hydratase / enoyl-CoA hydratase 2: 123300189.
7) (3R,6Z,9Z,12Z,15Z,18Z)-3-Hydroxytetracosapentaenoyl-CoA => (6Z,9Z,12Z,15Z,18Z)-3-Oxotetracosapentaenoyl-CoA. (3R,6Z,9Z,12Z,15Z,18Z)-3-Hydroxytetracosapentaenoyl-CoA + NAD+ <=> (6Z,9Z,12Z,15Z,18Z)-3-Oxotetracosapentaenoyl-CoA + NADH + H+ (R07952, EC 1.1.1.-). Catalysed by (3R)-3-hydroxyacyl-CoA dehydrogenase / 3a,7a,12a-trihydroxy-5b-cholest-24-enoyl-CoA hydratase / enoyl-CoA hydratase 2: 123300189.
8) (6Z,9Z,12Z,15Z,18Z)-3-Oxotetracosapentaenoyl-CoA => (4Z,7Z,10Z,13Z,16Z)-Docosapentaenoyl-CoA. (4Z,7Z,10Z,13Z,16Z)-Docosapentaenoyl-CoA + Acetyl-CoA <=> CoA + (6Z,9Z,12Z,15Z,18Z)-3-Oxotetracosapentaenoyl-CoA (R07953, EC 2.3.1.176). Catalysed by sterol carrier protein 2: ScpX.

## Heme biosynthesis, animals and fungi, glycine => heme (module M00868, complete in this genome)
1) Glycine <=> 5-Aminolevulinate. Succinyl-CoA + Glycine <=> 5-Aminolevulinate + CoA + CO2 (R00830, EC 2.3.1.37). Catalysed by 5-aminolevulinate synthase: Alas (123302504).
2) 5-Aminolevulinate <=> Porphobilinogen. 2 5-Aminolevulinate <=> Porphobilinogen + 2 H2O (R00036, EC 4.2.1.24). Catalysed by porphobilinogen synthase: 123291513.
3) Porphobilinogen <=> Hydroxymethylbilane. 4 Porphobilinogen + H2O <=> Hydroxymethylbilane + 4 Ammonia (R00084, EC 2.5.1.61). Catalysed by hydroxymethylbilane synthase: l(3)02640 (123299744).
4) Hydroxymethylbilane <=> Uroporphyrinogen III. Hydroxymethylbilane <=> Uroporphyrinogen III + H2O (R03165, EC 4.2.1.75). Catalysed by uroporphyrinogen-III synthase: 123305595.
5) Uroporphyrinogen III <=> Coproporphyrinogen III. Uroporphyrinogen III <=> Coproporphyrinogen III + 4 CO2 (R03197, EC 4.1.1.37). Catalysed by uroporphyrinogen decarboxylase: Urod (123300680).
6) Coproporphyrinogen III <=> Protoporphyrinogen IX. Coproporphyrinogen III + Oxygen <=> Protoporphyrinogen IX + 2 CO2 + 2 H2O (R03220, EC 1.3.3.3). Catalysed by coproporphyrinogen III oxidase: Coprox (123299600).
7) Protoporphyrinogen IX <=> Protoporphyrin. Protoporphyrinogen IX + 3 Oxygen <=> Protoporphyrin + 3 Hydrogen peroxide (R03222, EC 1.3.3.4). Catalysed by protoporphyrinogen/coproporphyrinogen III oxidase: Ppox (123304687).
8) Protoporphyrin <=> Heme. Protoporphyrin + Fe2+ <=> Heme + 2 H+ (R00310, EC 4.98.1.1). Catalysed by protoporphyrin/coproporphyrin ferrochelatase: FeCH (123299820).

## Ubiquinone biosynthesis, eukaryotes, 4-hydroxybenzoate + polyprenyl-PP => ubiquinone (module M00128, complete in this genome)
1) 4-Hydroxybenzoate + all-trans-Polyprenyl diphosphate <=> 4-Hydroxy-3-polyprenylbenzoate. all-trans-Polyprenyl diphosphate + 4-Hydroxybenzoate <=> 4-Hydroxy-3-polyprenylbenzoate + Diphosphate (R05000, EC 2.5.1.39). Catalysed by 4-hydroxybenzoate polyprenyltransferase: Coq2 (123297620).
2) 4-Hydroxy-3-polyprenylbenzoate <=> 3,4-Dihydroxy-5-polyprenylbenzoate. 4-Hydroxy-3-polyprenylbenzoate + 2 Reduced [2Fe-2S] ferredoxin + Oxygen + 2 H+ <=> 3,4-Dihydroxy-5-polyprenylbenzoate + 2 Oxidized [2Fe-2S] ferredoxin + H2O (R08770, EC 1.14.15.45). Catalysed by 4-hydroxy-3-polyprenylbenzoate 5-hydroxylase / 2-methoxy-6-polyprenylphenol 4-hydroxylase: Coq6 (123292017).
3) 3,4-Dihydroxy-5-polyprenylbenzoate <=> 3-Methoxy-4-hydroxy-5-polyprenylbenzoate. 3,4-Dihydroxy-5-polyprenylbenzoate + S-Adenosyl-L-methionine <=> 3-Methoxy-4-hydroxy-5-polyprenylbenzoate + S-Adenosyl-L-homocysteine (R08771, EC 2.1.1.114). Catalysed by polyprenyldihydroxybenzoate methyltransferase / 3-demethylubiquinol 3-O-methyltransferase: Coq3 (123300180).
4) 3-Methoxy-4-hydroxy-5-polyprenylbenzoate <=> 2-Polyprenyl-6-methoxyphenol. 3-Methoxy-4-hydroxy-5-polyprenylbenzoate <=> 2-Polyprenyl-6-methoxyphenol + CO2 (R08772, EC 4.1.1.130). Catalysed by 4-hydroxy-3-methoxy-5-polyprenylbenzoate decarboxylase: Coq4 (123296509).
5) 2-Polyprenyl-6-methoxyphenol <=> 2-Methoxy-6-all-trans-polyprenyl-1,4-benzoquinol. 2-Polyprenyl-6-methoxyphenol + 2 Reduced [2Fe-2S] ferredoxin + Oxygen + 2 H+ <=> 2-Methoxy-6-all-trans-polyprenyl-1,4-benzoquinol + 2 Oxidized [2Fe-2S] ferredoxin + H2O (R13426, EC 1.14.15.46). Catalysed by 4-hydroxy-3-polyprenylbenzoate 5-hydroxylase / 2-methoxy-6-polyprenylphenol 4-hydroxylase: Coq6.
6) 2-Methoxy-6-all-trans-polyprenyl-1,4-benzoquinol <=> 5-Methoxy-2-methyl-3-(all-trans-polyprenyl)benzene-1,4-diol. S-Adenosyl-L-methionine + 2-Methoxy-6-all-trans-polyprenyl-1,4-benzoquinol <=> S-Adenosyl-L-homocysteine + 5-Methoxy-2-methyl-3-(all-trans-polyprenyl)benzene-1,4-diol (R09737, EC 2.1.1.201). Catalysed by 2-methoxy-6-polyprenyl-1,4-benzoquinol methylase: Coq5 (123299580).
7) 5-Methoxy-2-methyl-3-(all-trans-polyprenyl)benzene-1,4-diol => 2-Polyprenyl-3-methyl-6-methoxy-1,4-benzoquinone. Reaction R13456. No gene is listed for this step.
8) 2-Polyprenyl-3-methyl-6-methoxy-1,4-benzoquinone <=> 2-Polyprenyl-3-methyl-5-hydroxy-6-methoxy-1,4-benzoquinone. 2-Polyprenyl-3-methyl-6-methoxy-1,4-benzoquinone + NADH + Oxygen <=> 2-Polyprenyl-3-methyl-5-hydroxy-6-methoxy-1,4-benzoquinone + NAD+ + H2O (R13408, EC 1.14.13.253). Catalysed by 3-demethoxyubiquinone 3-hydroxylase (NADH): Coq7 (123302782).
9) 2-Polyprenyl-3-methyl-5-hydroxy-6-methoxy-1,4-benzoquinone <=> Ubiquinone. 2-Polyprenyl-3-methyl-5-hydroxy-6-methoxy-1,4-benzoquinone + S-Adenosyl-L-methionine <=> Ubiquinone + S-Adenosyl-L-homocysteine (R08781, EC 2.1.1.64). Catalysed by polyprenyldihydroxybenzoate methyltransferase / 3-demethylubiquinol 3-O-methyltransferase: Coq3.

## Malonate semialdehyde pathway, propanoyl-CoA => acetyl-CoA (module M00013, complete in this genome)
1) Propanoyl-CoA <=> Propenoyl-CoA. Electron-transferring flavoprotein + Propanoyl-CoA <=> Reduced electron-transferring flavoprotein + Propenoyl-CoA (R04432, EC 1.3.8.1). Catalysed by butyryl-CoA dehydrogenase: 123296880, Arc42. Alternatively: Propanoyl-CoA + Oxygen <=> Propenoyl-CoA + Hydrogen peroxide (R12356, EC 1.3.3.6). Catalysed by acyl-CoA oxidase: 123291732, 123293914, 123295107, 123299588, 123302340.
2) Propenoyl-CoA <=> 3-Hydroxypropionyl-CoA. 3-Hydroxypropionyl-CoA <=> Propenoyl-CoA + H2O (R03045, EC 4.2.1.17). Catalysed by enoyl-CoA hydratase: 123294896, 123295177; enoyl-CoA hydratase / long-chain 3-hydroxyacyl-CoA dehydrogenase: Mtpalpha.
3) 3-Hydroxypropionyl-CoA <=> 3-Hydroxypropanoate. 3-Hydroxypropanoate + CoA <=> 3-Hydroxypropionyl-CoA + H2O (R03158, EC 3.1.2.4). Catalysed by 3-hydroxyisobutyryl-CoA hydrolase: 123290496, 123294930.
4) 3-Hydroxypropanoate <=> 3-Oxopropanoate. 3-Hydroxypropanoate + NAD+ <=> 3-Oxopropanoate + NADH + H+ (R01608, EC 1.1.1.59). Catalysed by 3-hydroxyisobutyrate/3-hydroxypropionate dehydrogenase: 123299877.
5) 3-Oxopropanoate <=> Acetyl-CoA. 3-Oxopropanoate + CoA + NAD+ <=> Acetyl-CoA + CO2 + NADH + H+ (R00705, EC 1.2.1.18, 1.2.1.27). Catalysed by malonate-semialdehyde dehydrogenase (acetylating) / methylmalonate-semialdehyde dehydrogenase: 123292445. Alternatively: 3-Oxopropanoate + CoA + NADP+ <=> Acetyl-CoA + CO2 + NADPH + H+ (R00706, EC 1.2.1.18). Catalysed by malonate-semialdehyde dehydrogenase (acetylating) / methylmalonate-semialdehyde dehydrogenase: 123292445.

## C5 isoprenoid biosynthesis, mevalonate pathway (module M00095, complete in this genome)
1) Acetyl-CoA <=> Acetoacetyl-CoA. Reaction R00238 (Acat1, Acat2, yip2, Mtpbeta), as in step 28 of module M00087.
2) Acetoacetyl-CoA + Acetyl-CoA <=> (S)-3-Hydroxy-3-methylglutaryl-CoA. (S)-3-Hydroxy-3-methylglutaryl-CoA + CoA <=> Acetyl-CoA + H2O + Acetoacetyl-CoA (R01978, EC 2.3.3.10). Catalysed by hydroxymethylglutaryl-CoA synthase: 123297300.
3) (S)-3-Hydroxy-3-methylglutaryl-CoA <=> (R)-Mevalonate. (R)-Mevalonate + CoA + 2 NADP+ <=> (S)-3-Hydroxy-3-methylglutaryl-CoA + 2 NADPH + 2 H+ (R02082, EC 1.1.1.34). Catalysed by hydroxymethylglutaryl-CoA reductase (NADPH): Hmgcr (123295005).
4) (R)-Mevalonate <=> (R)-5-Phosphomevalonate. ATP + (R)-Mevalonate <=> ADP + (R)-5-Phosphomevalonate (R02245, EC 2.7.1.36). Catalysed by mevalonate kinase: 123301483.
5) (R)-5-Phosphomevalonate <=> (R)-5-Diphosphomevalonate. ATP + (R)-5-Phosphomevalonate <=> ADP + (R)-5-Diphosphomevalonate (R03245, EC 2.7.4.2). Catalysed by phosphomevalonate kinase: 123297280.
6) (R)-5-Diphosphomevalonate <=> Isopentenyl diphosphate. ATP + (R)-5-Diphosphomevalonate <=> ADP + Orthophosphate + Isopentenyl diphosphate + CO2 (R01121, EC 4.1.1.33). Catalysed by diphosphomevalonate decarboxylase: Mvd (123295473).
7) Isopentenyl diphosphate <=> Dimethylallyl diphosphate (R01123, EC 5.3.3.2). Catalysed by isopentenyl-diphosphate Delta-isomerase: Idi (123294221).

## Pyrimidine degradation, uracil => beta-alanine, thymine => 3-aminoisobutanoate (module M00046, complete in this genome)
1) Uracil <=> 5,6-Dihydrouracil. 5,6-Dihydrouracil + NADP+ <=> Uracil + NADPH + H+ (R00978, EC 1.3.1.2). Catalysed by dihydropyrimidine dehydrogenase (NADP+): su(r) (123295225).
2) 5,6-Dihydrouracil <=> 3-Ureidopropionate. 5,6-Dihydrouracil + H2O <=> 3-Ureidopropionate (R02269, EC 3.5.2.2). Catalysed by dihydropyrimidinase: CRMP (123302236).
3) 3-Ureidopropionate <=> beta-Alanine. 3-Ureidopropionate + H2O <=> beta-Alanine + CO2 + Ammonia (R00905, EC 3.5.1.6). Catalysed by beta-ureidopropionase: 123300447.
4) New starting compound: Thymine <=> (R)-5,6-Dihydrothymine. (R)-5,6-Dihydrothymine + NADP+ <=> Thymine + NADPH + H+ (R01415, EC 1.3.1.2). Catalysed by dihydropyrimidine dehydrogenase (NADP+): su(r).
5) (R)-5,6-Dihydrothymine <=> (R)-3-Ureidoisobutyrate. (R)-5,6-Dihydrothymine + H2O <=> (R)-3-Ureidoisobutyrate (R03055, EC 3.5.2.2). Catalysed by dihydropyrimidinase: CRMP.
6) (R)-3-Ureidoisobutyrate <=> (R)-3-Amino-2-methylpropanoate. (R)-3-Ureidoisobutyrate + H2O <=> (R)-3-Amino-2-methylpropanoate + CO2 + Ammonia (R04666, EC 3.5.1.6). Catalysed by beta-ureidopropionase: 123300447.

## Tetrahydrobiopterin biosynthesis, GTP => BH4 (module M00842, complete in this genome)
1) GTP <=> Formamidopyrimidine nucleoside triphosphate. GTP + H2O <=> Formamidopyrimidine nucleoside triphosphate (R00428, EC 3.5.4.16). Catalysed by GTP cyclohydrolase IA: Pu (123292376).
2) Formamidopyrimidine nucleoside triphosphate <=> 2,5-Diaminopyrimidine nucleoside triphosphate. Formamidopyrimidine nucleoside triphosphate + H2O <=> 2,5-Diaminopyrimidine nucleoside triphosphate + Formate (R05046, EC 3.5.4.16). Catalysed by GTP cyclohydrolase IA: Pu.
3) 2,5-Diaminopyrimidine nucleoside triphosphate <=> 2,5-Diamino-6-(5'-triphosphoryl-3',4'-trihydroxy-2'-oxopentyl)-amino-4-oxopyrimidine (R05048, EC 3.5.4.16). Catalysed by GTP cyclohydrolase IA: Pu.
4) 2,5-Diamino-6-(5'-triphosphoryl-3',4'-trihydroxy-2'-oxopentyl)-amino-4-oxopyrimidine <=> 7,8-Dihydroneopterin 3'-triphosphate. 7,8-Dihydroneopterin 3'-triphosphate + H2O <=> 2,5-Diamino-6-(5'-triphosphoryl-3',4'-trihydroxy-2'-oxopentyl)-amino-4-oxopyrimidine (R04639, EC 3.5.4.16). Catalysed by GTP cyclohydrolase IA: Pu.
5) 7,8-Dihydroneopterin 3'-triphosphate <=> 6-Pyruvoyltetrahydropterin. 7,8-Dihydroneopterin 3'-triphosphate <=> 6-Pyruvoyltetrahydropterin + Triphosphate (R04286, EC 4.2.3.12). Catalysed by 6-pyruvoyltetrahydropterin/6-carboxytetrahydropterin synthase: purple (123301629).
6) 6-Pyruvoyltetrahydropterin <=> Tetrahydrobiopterin. Tetrahydrobiopterin + 2 NADP+ <=> 6-Pyruvoyltetrahydropterin + 2 NADPH + 2 H+ (R08208, EC 1.1.1.153). Catalysed by sepiapterin reductase: 123301605.

## Pyrimidine deoxyribonucleotide biosynthesis, UDP => dTTP (module M00938, complete in this genome)
1) UDP <=> dUDP. Reaction R02018 (RnrL, RnrS), as in step 7 of module M00053.
2) dUDP <=> dUTP. Reaction R02331 (awd, nmdyn-D6), as in step 8 of module M00053.
3) dUTP <=> dUMP. dUTP + H2O <=> dUMP + Diphosphate (R02100, EC 3.6.1.23). Catalysed by dUTP diphosphatase: dUTPase (123300005), 123301396, 123301417, 123302813.
4) dUMP <=> dTMP. dUMP + 5,10-Methylenetetrahydrofolate <=> Dihydrofolate + dTMP (R02101, EC 2.1.1.45). Catalysed by thymidylate synthase: 123293507.
5) dTMP <=> dTDP. ATP + dTMP <=> ADP + dTDP (R02094, EC 2.7.4.9). Catalysed by dTMP kinase: 123298967.
6) dTDP <=> dTTP. ATP + dTDP <=> ADP + dTTP (R02093, EC 2.7.4.6). Catalysed by nucleoside-diphosphate kinase: awd, nmdyn-D6.
